Cardiolipin Biosynthesis CL(i-13:0/i-16:0/18:2(9Z,11Z)/i-20:0) (SMP0058201, PW059126)

Organism: Homo sapiens
Category: Metabolite Pathway / Disease

Description
Cardiolipin (CL) is an important component of the inner mitochondrial membrane where it constitutes about 20% of the total lipid composition. It is essential for the optimal function of numerous enzymes that are involved in mitochondrial energy metabolism. (Wikipedia) Cardiolipin biosynthesis occurs mainly in the mitochondria, but there also exists an alternative synthesis route for CDP-diacylglycerol that takes place in the endoplasmic reticulum. This second route may supplement this pathway. All membrane-localized enzymes are coloured dark green in the image. First, dihydroxyacetone phosphate (or glycerone phosphate) from glycolysis is used by the cytosolic enzyme glycerol-3-phosphate dehydrogenase [NAD(+)] to synthesize sn-glycerol 3-phosphate. Second, the mitochondrial outer membrane enzyme glycerol-3-phosphate acyltransferase esterifies an acyl-group to the sn-1 position of sn-glycerol 3-phosphate to form 1-acyl-sn-glycerol 3-phosphate (lysophosphatidic acid or LPA). Third, the enzyme 1-acyl-sn-glycerol-3-phosphate acyltransferase converts LPA into phosphatidic acid (PA or 1,2-diacyl-sn-glycerol 3-phosphate) by esterifying an acyl-group to the sn-2 position of the glycerol backbone. PA is then transferred to the inner mitochondrial membrane to continue cardiolipin synthesis. Fourth, magnesium-dependent phosphatidate cytidylyltransferase catalyzes the conversion of PA into CDP-diacylglycerol. Fifth, CDP-diacylglycerol--glycerol-3-phosphate 3-phosphatidyltransferase synthesizes phosphatidylglycerophosphate (PGP). Sixth, phosphatidylglycerophosphatase and protein-tyrosine phosphatase dephosphorylates PGP to form phosphatidylglycerol (PG). Last, cardiolipin synthase catalyzes the synthesis of cardiolipin by transferring a phosphatidyl group from a second CDP-diacylglycerol to PG. It requires a divalent metal cation cofactor. Newly synthesized cardiolipins undergo remodeling, a process carried out by the enzyme tafazzin. A mutated tafazzin gene disrupts this post-synthetic remodeling and causes Barth syndrome (BTHS), an X-linked human disease (PMID: 16973164). BTHS patients seem to lack acyl specificity and consequently, many potential cardiolipin species can exist (PMID: 16226238).

Reactions
1. NADH + Dihydroxyacetone phosphate + Hydrogen Ion => NAD + Glycerol 3-phosphate; catalyst: Glycerol-3-phosphate dehydrogenase [NAD(+)], cytoplasmic (GPD1)
2. Isotridecanoyl-CoA + Glycerol 3-phosphate => Coenzyme A + LPA(i-13:0/0:0); catalyst: Glycerol-3-phosphate acyltransferase 1, mitochondrial (GPAM)
3. LPA(i-13:0/0:0) + Isohexadecanoyl-CoA => Coenzyme A + PA(i-13:0/i-16:0); catalyst: 1-acyl-sn-glycerol-3-phosphate acyltransferase epsilon (AGPAT5)
4. PA(i-13:0/i-16:0) + Cytidine triphosphate => CDP-DG(i-13:0/i-16:0) + Pyrophosphate; catalyst: Phosphatidate cytidylyltransferase 2 (CDS2); EC 2.7.7.41
5. CDP-DG(i-13:0/i-16:0) + Glycerol 3-phosphate => Cytidine monophosphate + PGP(i-13:0/i-16:0); catalyst: CDP-diacylglycerol--glycerol-3-phosphate 3-phosphatidyltransferase, mitochondrial (PGS1); EC 2.7.8.5
6. Water + PGP(i-13:0/i-16:0) => PG(i-13:0/i-16:0) + Phosphate; catalyst: Phosphatidylglycerophosphatase and protein-tyrosine phosphatase 1 (PTPMT1)
7. PG(i-13:0/i-16:0) + CDP-DG(18:2(9Z,11Z)/i-20:0) => Cytidine monophosphate + CL(i-13:0/i-16:0/18:2(9Z,11Z)/i-20:0); catalyst: Cardiolipin synthase (CRLS1)

Linked pathways
Glycolysis via Dihydroxyacetone phosphate

Proteins
Phosphatidate cytidylyltransferase 2 (CDS2, O95674); Cardiolipin synthase (CRLS1, Q9UJA2); CDP-diacylglycerol--glycerol-3-phosphate 3-phosphatidyltransferase, mitochondrial (PGS1, Q32NB8); Glycerol-3-phosphate acyltransferase 1, mitochondrial (GPAM, Q9HCL2); Glycerol-3-phosphate dehydrogenase [NAD(+)], cytoplasmic (GPD1, P21695); Phosphatidylglycerophosphatase and protein-tyrosine phosphatase 1 (PTPMT1, Q8WUK0); 1-acyl-sn-glycerol-3-phosphate acyltransferase epsilon (AGPAT5, Q9NUQ2)

Metabolites
CDP-DG(18:2(9Z,11Z)/i-20:0); CDP-DG(i-13:0/i-16:0); CL(i-13:0/i-16:0/18:2(9Z,11Z)/i-20:0); Coenzyme A; Cytidine monophosphate; Cytidine triphosphate; Dihydroxyacetone phosphate; Glycerol 3-phosphate; Hydrogen Ion; Isohexadecanoyl-CoA; Isotridecanoyl-CoA; LPA(i-13:0/0:0); NAD; NADH; PA(i-13:0/i-16:0); PG(i-13:0/i-16:0); PGP(i-13:0/i-16:0); Phosphate; Pyrophosphate; Water

References
PMID 16678169, PMID 21173190, PMID 22409430, PMID 18238778, PMID 16460752, PMID 24549054, PMID 7772607, PMID 14702039, PMID 17974005